bin53.mdl (vicru93/Community-scale-metabolic-modelling-in-AD): Phenylalanine metabolism
Organism: an organism or community that the file does not name
4 reactions and 15 genes.
The model file names no subsystems; reactions are grouped by the subsystem or pathway that their identifiers have in BiGG, VMH, KEGG or MetaCyc, so a group may be only a fragment of its pathway.

reaction | equation | compartment | EC | gene rule | PMID
rxn00171_c0: acetaldehyde:NAD+ oxidoreductase (CoA-acetylating) | NAD + CoA + Acetaldehyde <-> NADH + Acetyl-CoA + H+ | cytosol | 1.2.1.10 | bin53.fa_assembly.RAST.CDS.1560 | -
rxn00497_c0: L-phenylalanine carboxy-lyase (phenylethylamine-forming) | L-Phenylalanine + H+ -> CO2 + Phenethylamine | cytosol | 4.1.1.28, 4.1.1.53 | bin53.fa_assembly.RAST.CDS.781 and bin53.fa_assembly.RAST.CDS.1261 | -
rxn04750_c0: (S)-3-hydroxyacyl-CoA:NAD+ oxidoreductase | NAD + 4 H+ + (3S)-3-Hydroxyadipyl-CoA <-> NADH + 3-Oxoadipyl-CoA | cytosol | 1.1.1.157, 1.1.1.35 | bin53.fa_assembly.RAST.CDS.956 | -
rxn00493_c0: L-Phenylalanine:2-oxoglutarate aminotransferase | 2-Oxoglutarate + L-Phenylalanine <-> L-Glutamate + Phenylpyruvate | cytosol | 2.6.1.58, 2.6.1.1, 2.6.1.5, 2.6.1.9, 2.6.1.57 | bin53.fa_assembly.RAST.CDS.1262 and bin53.fa_assembly.RAST.CDS.1415_mRNA and bin53.fa_assembly.RAST.CDS.1302 and bin53.fa_assembly.RAST.CDS.1547 and bin53.fa_assembly.RAST.CDS.1734_mRNA and bin53.fa_assembly.RAST.CDS.1547_mRNA and bin53.fa_assembly.RAST.CDS.1734 and bin53.fa_assembly.RAST.CDS.1254_mRNA and bin53.fa_assembly.RAST.CDS.1254 and bin53.fa_assembly.RAST.CDS.1415 and bin53.fa_assembly.RAST.CDS.1302_mRNA | -

Genes: bin53.fa_assembly.RAST.CDS.1560, bin53.fa_assembly.RAST.CDS.781, bin53.fa_assembly.RAST.CDS.1261, bin53.fa_assembly.RAST.CDS.956, bin53.fa_assembly.RAST.CDS.1262, bin53.fa_assembly.RAST.CDS.1415_mRNA, bin53.fa_assembly.RAST.CDS.1302, bin53.fa_assembly.RAST.CDS.1547, bin53.fa_assembly.RAST.CDS.1734_mRNA, bin53.fa_assembly.RAST.CDS.1547_mRNA, bin53.fa_assembly.RAST.CDS.1734, bin53.fa_assembly.RAST.CDS.1254_mRNA, bin53.fa_assembly.RAST.CDS.1254, bin53.fa_assembly.RAST.CDS.1415, bin53.fa_assembly.RAST.CDS.1302_mRNA